Purine and Pyrimidine Biosynthesis in an organism or community that the file does not name
Subsystem of iNV706 (Fxe/biomodels), a genome-scale metabolic model of an organism or community that the file does not name. It holds 19 reactions and 21 genes.
The model file names no subsystems; reactions are grouped by the subsystem or pathway that their identifiers have in BiGG, VMH, KEGG or MetaCyc, so a group may be only a fragment of its pathway.

1. CTP synthase (glutamine) (CTPS2), EC 6.3.4.2
   ATP + L-Glutamine + H2O + UTP -> ADP + CTP + L-Glutamate + 2 H+ + Phosphate  (cytosol)
   Genes: EF1147

2. 3',5'-cyclic-nucleotide phosphodiesterase (PDE2), EC 3.1.4.17
   3 5 Cyclic dAMP + H2O -> DAMP + H+  (cytosol)
   Genes: EF0063

3. 3',5'-cyclic-nucleotide phosphodiesterase (PDE3), EC 3.1.4.17
   3 5 Cyclic IMP + H2O -> H+ + IMP  (cytosol)
   Genes: EF0063

4. IMP cyclohydrolase (IMPC), EC 3.5.4.10
   H2O + IMP <-> 5-Formamido-1-(5-phospho-D-ribosyl)imidazole-4-carboxamide  (cytosol)
   Genes: EF1778

5. phosphoribosylaminoimidazolecarboxamide formyltransferase (AICART), EC 2.1.2.3
   10-Formyltetrahydrofolate + 5-Amino-1-(5-Phospho-D-ribosyl)imidazole-4-carboxamide <-> 5-Formamido-1-(5-phospho-D-ribosyl)imidazole-4-carboxamide + 5,6,7,8-Tetrahydrofolate  (cytosol)
   Genes: EF1778

6. phosphoribosylglycinamide formyltransferase (GARFT), EC 2.1.2.2
   10-Formyltetrahydrofolate + N1-(5-Phospho-D-ribosyl)glycinamide <-> N2-Formyl-N1-(5-phospho-D-ribosyl)glycinamide + H+ + 5,6,7,8-Tetrahydrofolate  (cytosol)
   Genes: EF1779

7. phosphoribosylformylglycinamidine synthase (PRFGS), EC 6.3.5.3
   ATP + N2-Formyl-N1-(5-phospho-D-ribosyl)glycinamide + L-Glutamine + H2O -> ADP + 2-(Formamido)-N1-(5-phospho-D-ribosyl)acetamidine + L-Glutamate + 2 H+ + Phosphate  (cytosol)
   Genes: (EF1782) and (EF1783) and (EF1784)

8. phosphoribosylaminoimidazole synthetase (PRAIS), EC 6.3.3.1
   ATP + 2-(Formamido)-N1-(5-phospho-D-ribosyl)acetamidine -> ADP + 5-amino-1-(5-phospho-D-ribosyl)imidazole + H+ + Phosphate  (cytosol)
   Genes: EF1780

9. IMP dehydrogenase (IMPD), EC 1.1.1.205
   H2O + IMP + NAD+ -> H+ + NADH + Xanthosine 5'-phosphate  (cytosol)
   Genes: EF3293

10. GMP synthase (glutamine-hydrolysing) (GMPS2), EC 6.3.5.2
   ATP + L-Glutamine + H2O + Xanthosine 5'-phosphate -> AMP + L-Glutamate + GMP + 2 H+ + Diphosphate  (cytosol)
   Genes: EF0167

11. GMP reductase (GMPR), EC 1.7.1.7
   GMP + 2 H+ + NADPH -> IMP + NADP+ + Ammonium  (cytosol)
   Genes: EF2429

12. adenylosuccinate synthetase (ADSS), EC 6.3.4.4
   L-Aspartate + GTP + IMP -> N6-(1,2-Dicarboxyethyl)-AMP + GDP + 2 H+ + Phosphate  (cytosol)
   Genes: EF0014

13. guanylate kinase (GMP:dATP) (GK2), EC 2.7.4.8
   DATP + GMP -> DADP + GDP  (cytosol)
   Genes: (EF2595) or (EF3127)

14. 3',5'-cyclic-nucleotide phosphodiesterase (PDE5), EC 3.1.4.17
   3 5 Cyclic CMP + H2O -> CMP + H+  (cytosol)
   Genes: EF0063

15. aspartate carbamoyltransferase (ASPCT), EC 2.1.3.2
   L-Aspartate + Carbamoyl phosphate -> N-Carbamoyl-L-aspartate + H+ + Phosphate  (cytosol)
   Genes: (EF0105) or (EF2755)

16. dihydroorotase (DHORTS), EC 3.5.2.3
   dhor_S + H2O <-> N-Carbamoyl-L-aspartate + H+  (cytosol)
   Genes: (EF1718) or (EF0837)

17. orotate phosphoribosyltransferase (ORPT), EC 2.4.2.10
   Orotidine 5'-phosphate + Diphosphate <-> Orotate + 5-Phospho-alpha-D-ribose 1-diphosphate  (cytosol)
   Genes: EF1712

18. glutamine phosphoribosyldiphosphate amidotransferase (GLUPRT), EC 2.4.2.14
   L-Glutamine + H2O + 5-Phospho-alpha-D-ribose 1-diphosphate -> L-Glutamate + Diphosphate + 5-Phospho-beta-D-ribosylamine  (cytosol)
   Genes: EF1781

19. orotidine-5'-phosphate decarboxylase (OMPDC), EC 4.1.1.23
   H+ + Orotidine 5'-phosphate -> CO2 + UMP  (cytosol)
   Genes: EF1713